lane122s000515_shovill (franciscozorrilla/soil_auxo): Butanoate metabolism
Organism: an organism or community that the file does not name
4 reactions and 5 genes.
The model file names no subsystems; reactions are grouped by the subsystem or pathway that their identifiers have in BiGG, VMH, KEGG or MetaCyc, so a group may be only a fragment of its pathway.

1. R R  butanediol dehydrogenase (BTDD_RR), EC 1.1.1.4
   R R 2 3 Butanediol + NAD+ <-> R Acetoin + H+ + NADH  (cytosol)
   Genes: contig00001_376

2. Butyrate kinase (BUTKr), EC 2.7.2.7
   ATP + Butyrate (n-C4:0) <-> ADP + Butanoyl phosphate  (cytosol)
   Genes: contig00001_652

3. Phosphate butyryltransferase (PBUTT), EC 2.3.1.19
   Butanoyl-CoA + Phosphate <-> Butanoyl phosphate + CoA  (cytosol)
   Genes: contig00001_650 or contig00004_62

4. HCO3 equilibration reaction (HCO3E), EC 4.2.1.1
   CO2 + H2O <-> H+ + Bicarbonate  (cytosol)
   Genes: contig00001_16 (can also be spontaneous)

Genes: contig00001_376, contig00001_652, contig00001_16, contig00001_650, contig00004_62